Threonine and Homoserine Biosynthesis in Klebsiella pneumoniae subsp. pneumoniae MGH 78578
Subsystem of Klebsiella pneumoniae MGH 78578 SEED model (ModelSEED/ProjectNotebooks), a genome-scale metabolic model of Klebsiella pneumoniae subsp. pneumoniae MGH 78578. It holds 4 reactions and 6 genes.

1. L-Homoserine:NAD+ oxidoreductase, EC 1.1.1.3
   NAD + L-Homoserine <=> NADH + H+ + L-Aspartate4-semialdehyde  (cytosol)
   Genes: (peg.2) or (peg.4276)

2. O-Phospho-L-homoserine phospho-lyase (adding water), EC 4.2.3.1
   H2O + O-Phospho-L-homoserine => Phosphate + H+ + L-Threonine  (cytosol)
   Genes: peg.4

3. ATP:L-aspartate 4-phosphotransferase, EC 2.7.2.4
   ATP + L-Aspartate + H+ <=> ADP + 4-Phospho-L-aspartate  (cytosol)
   Genes: (peg.2) or (peg.4276) or (peg.4430)

4. L-Aspartate-4-semialdehyde:NADP+ oxidoreductase (phosphorylating), EC 1.2.1.11
   NADPH + 4-Phospho-L-aspartate => NADP + Phosphate + L-Aspartate4-semialdehyde  (cytosol)
   Genes: (peg.2720) or (peg.3841)